# ABC transporters - Sphingobacterium sp. 21
KEGG pathway shg02010
Organism: Sphingobacterium sp. 21 (Prokaryotes > Bacteria > Bacteroidota > Sphingobacterium)
The steps and any description are KEGG's general ones. This genome's genes are matched to them by orthology.
Class: Environmental Information Processing > Membrane transport

The ATP-binding cassette (ABC) transporters form one of the largest known protein families, and are widespread in bacteria, archaea, and eukaryotes. They couple ATP hydrolysis to active transport of a wide variety of substrates such as ions, sugars, lipids, sterols, peptides, proteins, and drugs. The structure of a prokaryotic ABC transporter usually consists of three components; typically two integral membrane proteins each having six transmembrane segments, two peripheral proteins that bind and hydrolyze ATP, and a periplasmic (or lipoprotein) substrate-binding protein. Many of the genes for the three components form operons as in fact observed in many bacterial and archaeal genomes. On the other hand, in a typical eukaryotic ABC transporter, the membrane spanning protein and the ATP-binding protein are fused, forming a multi-domain protein with the membrane-spanning domain (MSD) and the nucleotide-binding domain (NBD).

Interactions and regulation (reference wiring, genes placed by orthology)
- Orthophosphate is linked to the complex of Sph21_4529 [pstB]/Sph21_4732 [pstB] + Sph21_4530 [pstA]/Sph21_4733 [pstA] + Sph21_4531 [pstC]/Sph21_4734 [pstC] + Sph21_4532 [pstS]/Sph21_4735 [pstS] (relation type not given).
- Molybdate is linked to Sph21_2284 [modF] (relation type not given).
- Lipoprotein is linked to the complex of Sph21_3281 [lolD] + Sph21_1342 [lolC_E_F]/Sph21_3547 [lolC_E_F] (relation type not given).
- Lipopolysaccharide is linked to the complex of Sph21_0715 [lptB]/Sph21_4999 [lptB] + Sph21_2520 [lptG] + Sph21_0564 [lptF] (relation type not given).
- Heme is linked to the complex of Sph21_2980 [ccmB] + Sph21_2981 [ccmC] (relation type not given).
- Betaine/Choline/L-Proline is linked to the complex of Sph21_0816 [proV] + Sph21_0815 [proW] + Sph21_0814 [proX] (relation type not given).
- Betaine/Choline/L-Proline is linked to the complex of Sph21_2568 [opuA] + Sph21_2567 [opuC] (relation type not given).
- D-Methionine is linked to the complex of Sph21_4539 [metN] + Sph21_4538 [metI] + Sph21_4537 [metQ] (relation type not given).
- Phospholipid is linked to the complex of Sph21_1667 [mlaF]/Sph21_3068 [mlaF] + Sph21_1668 [mlaE]/Sph21_3067 [mlaE] + Sph21_2534 [mlaD]/Sph21_3069 [mlaD] (relation type not given).
- AI-2/D-Ribose/D-Xylose is linked to the complex of Sph21_2621 [rbsA] + Sph21_2622 [rbsC] + Sph21_2619 [rbsB] (relation type not given).

Genes
- Sph21_2284: ABC transporter related protein [K05776]
- Sph21_0814: ABC-type glycine betaine transport, periplasmic subunit [K02002]
- Sph21_0815: ABC-type transporter, integral membrane subunit [K02001]
- Sph21_0816: glycine betaine/L-proline ABC transporter, ATPase subunit [K02000; EC 7.6.2.9]
- Sph21_2567: ABC-type glycine betaine transport, periplasmic subunit [K05845]
- Sph21_2568: Fe(3+)-transporting ATPase [K05847; EC 7.6.2.9]
- Sph21_2534: Mammalian cell entry related domain protein [K02067]
- Sph21_3069: Mammalian cell entry related domain protein [K02067]
- Sph21_1668: protein of unknown function DUF140 [K02066]
- Sph21_3067: protein of unknown function DUF140 [K02066]
- Sph21_1667: Sulfate-transporting ATPase [K02065]
- Sph21_3068: Sulfate-transporting ATPase [K02065]
- Sph21_2619: periplasmic binding protein/LacI transcriptional regulator [K10439]
- Sph21_2622: ABC-type transporter, integral membrane subunit [K10440]
- Sph21_2621: Monosaccharide-transporting ATPase [K10441; EC 7.5.2.7]
- Sph21_4532: ABC-type phosphate transporter substrate-binding component [K02040]
- Sph21_4735: phosphate binding protein [K02040]
- Sph21_4531: phosphate ABC transporter, inner membrane subunit PstC [K02037]
- Sph21_4734: phosphate ABC transporter, inner membrane subunit PstC [K02037]
- Sph21_4530: ABC-type transporter, integral membrane subunit [K02038]
- Sph21_4733: phosphate ABC transporter, inner membrane subunit PstA [K02038]
- Sph21_4529: Phosphate-transporting ATPase [K02036; EC 7.3.2.1]
- Sph21_4732: phosphate ABC transporter, ATPase subunit [K02036; EC 7.3.2.1]
- Sph21_4537: lipoprotein, YaeC family [K02073]
- Sph21_4538: ABC-type transporter, integral membrane subunit [K02072]
- Sph21_4539: Phosphonate-transporting ATPase [K02071]
- Sph21_1342: protein of unknown function DUF214 [K09808]
- Sph21_3547: protein of unknown function DUF214 [K09808]
- Sph21_3281: Polyamine-transporting ATPase [K09810; EC 7.6.2.-]
- Sph21_2981: cytochrome c assembly protein [K02195]
- Sph21_2980: cytochrome c-type biogenesis protein CcmB [K02194]
- Sph21_0564: permease YjgP/YjgQ family protein [K07091]
- Sph21_2520: permease YjgP/YjgQ family protein [K11720]
- Sph21_0715: Sulfate-transporting ATPase [K06861; EC 7.5.2.5]
- Sph21_4999: ABC transporter related protein [K06861; EC 7.5.2.5]
- Sph21_0547: protein of unknown function DUF214 [K09811]
- Sph21_3122: Sigma 54 interacting domain protein [K09812]
- Sph21_4436: Xenobiotic-transporting ATPase [K14698; EC 7.-.-.-]
- Sph21_4435: Xenobiotic-transporting ATPase [K14699; EC 7.-.-.-]
- Sph21_1607: Xenobiotic-transporting ATPase [K11085; EC 7.5.2.6]
- Sph21_4009: Xenobiotic-transporting ATPase [K18889]
- Sph21_2417: Xenobiotic-transporting ATPase [K18890]
- Sph21_0591: Xenobiotic-transporting ATPase [K20344]
- Sph21_1895: Xenobiotic-transporting ATPase [K20344]
- Sph21_4095: Xenobiotic-transporting ATPase [K20344]
